One subsystem of bin51.fa_assembly.RAST.mdl (vicru93/Community-scale-metabolic-modelling-in-AD), a genome-scale metabolic model of an organism or community that the file does not name: 3 reactions and 8 genes.
The model file names no subsystems; reactions are grouped by the subsystem or pathway that their identifiers have in BiGG, VMH, KEGG or MetaCyc, so a group may be only a fragment of its pathway.

1. ammonia:NAD+ oxidoreductase, EC 1.7.1.10, 1.7.99.1
   H2O + NAD + NH3 <-> NADH + 2 H+ + Hydroxylamine  (cytosol)
   Genes: bin51.fa_assembly.RAST.CDS.2753 and bin51.fa_assembly.RAST.CDS.2035 and bin51.fa_assembly.RAST.CDS.2753_mRNA and bin51.fa_assembly.RAST.CDS.2035_mRNA

2. reduced ferredoxin:dinitrogen oxidoreductase (ATP-hydrolysing), EC 1.18.6.1
   16 H2O + 16 ATP + N2 + 8 Reducedferredoxin -> 16 ADP + 16 Phosphate + 2 NH3 + 6 H+ + 8 Oxidizedferredoxin + H2  (cytosol)
   Genes: bin51.fa_assembly.RAST.CDS.1373 and bin51.fa_assembly.RAST.CDS.1372_mRNA and bin51.fa_assembly.RAST.CDS.1372 and bin51.fa_assembly.RAST.CDS.1373_mRNA

3. carbamate hydro-lyase, EC 3.5.1.110, 4.2.1.104
   2 H+ + Carbamate -> CO2 + NH3  (cytosol)

Subsystem: Nitrogen metabolism